Butirosin and neomycin biosynthesis in Staphylococcus aureus (strain JKD6008)
Subsystem of Path2Models BMID000000142426, a genome-scale metabolic model of Staphylococcus aureus (strain JKD6008). It holds 3 reactions and 2 genes.
The model assigns no subsystems; reactions are grouped by the KEGG pathway of their KEGG reaction, so a group may be only a fragment of its pathway. Arrows are two-way because the pipeline did not curate directions.

reaction | equation | compartment | EC | gene rule | PMID
ATP:D-glucose 6-phosphotransferase | H(+) + beta-D-glucose 6-phosphate(2-) + ADP ⇌ ATP + D-glucopyranose | intracellular | 2.7.1.1, 2.7.1.2 | SAA6008_01517 | -
FMNH2:NADP+ oxidoreductase | 2 H(+) + flavin mononucleotide + NADPH ⇌ FMNH2 + NADP(+) | intracellular | 1.5.1.-, 1.5.1.29, 1.5.1.38, 1.5.1.39 | SAA6008_00316 | -
FMNH2:NAD+ oxidoreductase | 2 H(+) + NADH(2-) + flavin mononucleotide ⇌ FMNH2 + NAD(+) | intracellular | 1.5.1.-, 1.5.1.29, 1.5.1.39, 1.5.1.41, 1.5.1.42 | SAA6008_00316 | -

Genes: SAA6008_01517, SAA6008_00316